Pyruvate metabolism in an organism or community that the file does not name
Subsystem of SRR9206212.asm1 (Gibbons-Lab/2021_microbiome_course_data), a genome-scale metabolic model of an organism or community that the file does not name. It holds 24 reactions and 33 genes.
The model file names no subsystems; reactions are grouped by the subsystem or pathway that their identifiers have in BiGG, VMH, KEGG or MetaCyc, so a group may be only a fragment of its pathway.

1. AADb
   Acetate + ATP <-> Acetyl-adenylate + Diphosphate  (cytosol)
   Genes: k79_853_66 or k79_927_12

2. AADa
   Acetyl-adenylate + Coenzyme A <-> Acetyl-CoA + AMP  (cytosol)
   Genes: k79_853_66 or k79_927_12

3. Acetaldehyde dehydrogenase (acetylating) (ACALD), EC 1.2.1.10
   Acetaldehyde + Coenzyme A + Nicotinamide adenine dinucleotide <-> Acetyl-CoA + H+ + Nicotinamide adenine dinucleotide - reduced  (cytosol)
   Genes: k79_401_91 or k79_448_1

4. Phosphotransacetylase (PTAr), EC 2.3.1.8
   Acetyl-CoA + Phosphate <-> Acetyl phosphate + Coenzyme A  (cytosol)
   Genes: k79_1092_30 or k79_923_38 or k79_943_11

5. Acetate kinase (ACKr), EC 2.7.2.1, 2.7.2.15
   Acetate + ATP <-> Acetyl phosphate + ADP  (cytosol)
   Genes: k79_215_16

6. Succinyl-CoA:acetate CoA transferase (SUCOAACTr), EC 2.8.3.18
   Acetate + Succinyl-CoA <-> Acetyl-CoA + Succinate  (cytosol)
   Genes: k79_635_4

7. 2-alpha-Hydroxyethylthiamine diphosphate lipoamide (ACLS_d)
   Hydroxy ethyl Thiamin diphosphate + Lipoamide <-> S-Acetyldihydrolipoamide + Thiamine diphosphate  (cytosol)
   Genes: k79_175_4 or k79_175_5 or (k79_434_21 and k79_434_22)

8. Acetyl-CoA synthetase (ACS), EC 6.2.1.1
   Acetate + ATP + Coenzyme A -> Acetyl-CoA + AMP + Diphosphate  (cytosol)
   Genes: k79_853_66 or k79_927_12

9. Alcohol dehydrogenase (L-lactaldehyde) (ALCD22_L), EC 1.1.1.21, 1.1.1.6, 1.1.1.78
   L-Lactaldehyde + Nicotinamide adenine dinucleotide <-> H+ + Methylglyoxal + Nicotinamide adenine dinucleotide - reduced  (cytosol)
   Genes: k79_126_3 or k79_181_2

10. MLG
   Reduced glutathione + H+ + Methylglyoxal -> S-lactoyl-glutathione  (cytosol)
   Genes: k79_601_16

11. SLGH
   H2O + S-lactoyl-glutathione -> Reduced glutathione + 2 H+ + D-Lactate  (cytosol)
   Genes: k79_923_49

12. D-Lactaldehyde NAD+ oxidoreductase (glutathione-formylating) (LALDO)
   Reduced glutathione + D-Lactaldehyde + Nicotinamide adenine dinucleotide <-> H+ + (R)-S-Lactoylglutathione + Nicotinamide adenine dinucleotide - reduced  (cytosol)
   Genes: k79_574_1

13. D-lactate dehydrogenase (LDH_D), EC 1.1.1.28
   D-Lactate + Nicotinamide adenine dinucleotide <-> H+ + Nicotinamide adenine dinucleotide - reduced + Pyruvate  (cytosol)
   Genes: k79_40_9 or k79_511_3

14. Pyruvate formate lyase (PFL), EC 2.3.1.54
   Coenzyme A + Pyruvate -> Acetyl-CoA + Formate  (cytosol)
   Genes: k79_813_28 or k79_813_29 or k79_921_13 or (k79_813_28 and k79_813_29)

15. Pyruvate flavodoxin oxidoreductase (PFOR), EC 1.2.7.-, 1.2.7.1
   Coenzyme A + Flavodoxin (oxidized) - obsolete + H+ + Pyruvate -> Acetyl-CoA + CO2 + Flavodoxin (reduced) - obsolete  (cytosol)
   Genes: k79_342_44

16. Pyruvate decarboxylase (PYRDC), EC 4.1.1.1
   H+ + Pyruvate -> Acetaldehyde + CO2  (cytosol)
   Genes: k79_153_6

17. Alcohol dehydrogenase  reverse rxn  acetaldehyde   ethanol (ALCD2ir), EC 1.1.1.1, 1.1.1.71
   Acetaldehyde + H+ + Nicotinamide adenine dinucleotide - reduced <-> Ethanol + Nicotinamide adenine dinucleotide  (cytosol)
   Genes: k79_1031_14 or k79_126_3 or k79_360_1 or k79_448_1 or k79_574_1

18. Alcohol dehydrogenase (ethanol) (ALCD2x), EC 1.1.1.1, 1.1.1.71
   Ethanol + Nicotinamide adenine dinucleotide <-> Acetaldehyde + H+ + Nicotinamide adenine dinucleotide - reduced  (cytosol)
   Genes: k79_126_3 or k79_401_91 or k79_448_1 or k79_471_29 or k79_574_1

19. Lactate racemase (LacR), EC 5.1.2.1
   L-Lactate <-> D-Lactate  (cytosol)
   Genes: k79_733_16

20. PANO
   H2O + Methylglyoxal + Nicotinamide adenine dinucleotide -> 2 H+ + Nicotinamide adenine dinucleotide - reduced + Pyruvate  (cytosol)
   Genes: k79_1018_4

21. Aldose reductase (acetol) (ALR3)
   Acetol cytosol + H+ + Nicotinamide adenine dinucleotide phosphate - reduced -> (S)-Propane-1,2-diol + Nicotinamide adenine dinucleotide phosphate  (cytosol)
   Genes: k79_359_52 or k79_401_91

22. (S)-Malate:(acceptor) oxidoreductase (DMALRED), EC 1.1.5.4
   Flavin adenine dinucleotide oxidized + L-Malate -> Flavin adenine dinucleotide reduced + Oxaloacetate  (cytosol)
   Genes: k79_1030_1

23. Oxaloacetate decarboxylase (OAADC), EC 1.1.1.38, 1.1.1.40, 4.1.1.3
   H+ + Oxaloacetate -> CO2 + Pyruvate  (cytosol)
   Genes: k79_923_38

24. Sodium transport out via ABC system (NAabcO), EC 3.6.3.15, 3.6.3.7
   ATP [cytosol] + H2O [cytosol] + Sodium [cytosol] -> ADP [cytosol] + H+ [cytosol] + Sodium [extracellular space] + Phosphate [cytosol]
   Genes: k79_400_37